A KEGG organism pathway
Organism: Agathobacter rectalis DSM 17629 (Prokaryotes > Bacteria > Clostridia > Agathobacter)
Genes are placed on KEGG's reference pathway by orthology. The organism may not use every step.

Reaction sequence 1
Step 1: L-Serine => O-Acetyl-L-serine. L-Serine + Acetyl-CoA <=> O-Acetyl-L-serine + CoA (R00586, EC 2.3.1.30). Catalysed by serine O-acetyltransferase: EUR_19020, EUR_18680, EUR_18800.
Step 2: O-Acetyl-L-serine + Hydrogen sulfide => L-Cysteine. O-Acetyl-L-serine + Hydrogen sulfide <=> L-Cysteine + Acetate (R00897, EC 2.5.1.47). Catalysed by cysteine synthase: EUR_26550, EUR_32080.

Further reactions
* Sulfate <=> Adenylyl sulfate. ATP + Sulfate <=> Diphosphate + Adenylyl sulfate (R00529, EC 2.7.7.4). Catalysed by sulfate adenylyltransferase subunit 1: EUR_26630; sulfate adenylyltransferase subunit 2: EUR_26620.
* Sulfite <=> Hydrogen sulfide. Hydrogen sulfide + 3 NADP+ + 3 H2O <=> Sulfite + 3 NADPH + 3 H+ (R00858, EC 1.8.1.2). Catalysed by anaerobic sulfite reductase subunit C: EUR_19520.
* Adenylyl sulfate <=> Sulfite. AMP + Sulfite + FAD <=> Adenylyl sulfate + FADH2 (R08553, EC 1.8.99.2). Catalysed by adenylylsulfate reductase, subunit A: EUR_26600; adenylylsulfate reductase, subunit B: EUR_26610.
* 3'-Phosphoadenylyl sulfate => Adenylyl sulfate. 3'-Phosphoadenylyl sulfate + H2O <=> Adenylyl sulfate + Orthophosphate (R00508, EC 3.1.3.7). Catalysed by bifunctional oligoribonuclease and PAP phosphatase NrnA: EUR_15850.
* Sulfite <=> Hydrogen sulfide. Sulfite + 3 NADH + 3 H+ <=> Hydrogen sulfide + 3 NAD+ + 3 H2O (R10146). Catalysed by anaerobic sulfite reductase subunit C: EUR_19520.
* Thiosulfate => Sulfite. Thiosulfate + Cyanide ion <=> Sulfite + Thiocyanate (R01931, EC 2.8.1.1). Catalysed by thiosulfate sulfurtransferase: EUR_19650.
* L-Homoserine => O-Succinyl-L-homoserine. Succinyl-CoA + L-Homoserine <=> CoA + O-Succinyl-L-homoserine (R01777, EC 2.3.1.46). Catalysed by homoserine O-succinyltransferase/O-acetyltransferase: EUR_17880.

Other genes on the map
* EUR_26560: sulfate/thiosulfate-binding protein [K23163]
* EUR_26570: sulfate ABC transporter, permease protein CysT [K02046]
* EUR_26580: sulfate ABC transporter, permease protein [K02047]
* EUR_26590: sulfate ABC transporter, ATP-binding protein [K02045; EC 7.3.2.3]

This pathway is Sulfur metabolism - Agathobacter rectalis DSM 17629.
KEGG pathway ert00920
Class: Metabolism > Energy metabolism

Sulfur is an essential element for life and the metabolism of organic sulfur compounds plays an important role in the global sulfur cycle. Sulfur occurs in various oxidation states ranging from +6 in sulfate to -2 in sulfide (H2S). Sulfate reduction can occur in both an energy consuming assimilatory pathway and an energy producing dissimilatory pathway. The assimilatory pathway, which is found in a wide range of organisms, produces reduced sulfur compounds for the biosynthesis of S-containing amino acids and does not lead to direct excretion of sulfide. In the dissimilatory pathway, which is restricted to obligatory anaerobic bacterial and archaeal lineages, sulfate (or sulfur) is the terminal electron acceptor of the respiratory chain producing large quantities of inorganic sulfide. Both pathways start from the activation of sulfate by reaction with ATP to form adenylyl sulfate (APS). In the assimilatory pathway APS is converted to 3'-phosphoadenylyl sulfate (PAPS) and then reduced to sulfite, and sulfite is further reduced to sulfide by the assimilatory sulfite reductase. In the dissimilatory pathway APS is directly reduced to sulfite, and sulfite is further reduced to sulfide by the dissimilatory sulfite reductase. The capacity for oxidation of sulfur is quite widespread among bacteria and archaea, comprising phototrophs and chemolithoautotrophs. The SOX (sulfur-oxidation) system is a well-known sulfur oxidation pathway and is found in both photosynthetic and non-photosynthetic sulfur-oxidizing bacteria. Green sulfur bacteria and purple sulfur bacteria carry out anoxygenic photosynthesis with reduced sulfur compounds such as sulfide and elemental sulfur, as well as thiosulfate (in some species with the SOX system), as the electron donor for photoautotrophic growth. In some chemolithoautotrophic sulfur oxidizers (such as Thiobacillus denitrificans), it has been suggested that dissimilatory sulfur reduction enzymes operate in the reverse direction, forming a sulfur oxidation pathway from sulfite to APS and then to sulfate.

Modules complete in this genome
* Cysteine biosynthesis, serine => cysteine (M00021)
